# Cardiolipin Biosynthesis CL(20:5(5Z,8Z,11Z,14Z,17Z)/14:0/22:5(4Z,7Z,10Z,13Z,16Z)/14:0) (SMP0673082)

Organism: Rattus norvegicus
Category: Metabolite Pathway / Metabolic
Propagated by homology from S

## Summary
Cardiolipin (CL) is an important component of the inner mitochondrial membrane where it constitutes about 20% of the total lipid composition. It is essential for the optimal function of numerous enzymes that are involved in mitochondrial energy metabolism (Wikipedia). Cardiolipin biosynthesis occurs mainly in the mitochondria, but there also exists an alternative synthesis route for CDP-diacylglycerol that takes place in the endoplasmic reticulum. This second route may supplement this pathway. All membrane-localized enzymes are coloured dark green in the image. First, dihydroxyacetone phosphate (or glycerone phosphate) from glycolysis is used by the cytosolic enzyme glycerol-3-phosphate dehydrogenase [NAD(+)] to synthesize sn-glycerol 3-phosphate. Second, the mitochondrial outer membrane enzyme glycerol-3-phosphate acyltransferase esterifies an acyl-group to the sn-1 position of sn-glycerol 3-phosphate to form 1-acyl-sn-glycerol 3-phosphate (lysophosphatidic acid or LPA). Third, the enzyme 1-acyl-sn-glycerol-3-phosphate acyltransferase converts LPA into phosphatidic acid (PA or 1,2-diacyl-sn-glycerol 3-phosphate) by esterifying an acyl-group to the sn-2 position of the glycerol backbone. PA is then transferred to the inner mitochondrial membrane to continue cardiolipin synthesis. Fourth, magnesium-dependent phosphatidate cytidylyltransferase catalyzes the conversion of PA into CDP-diacylglycerol. Fifth, CDP-diacylglycerol--glycerol-3-phosphate 3-phosphatidyltransferase synthesizes phosphatidylglycerophosphate (PGP). Sixth, phosphatidylglycerophosphatase and protein-tyrosine phosphatase dephosphorylates PGP to form phosphatidylglycerol (PG). Last, cardiolipin synthase catalyzes the synthesis of cardiolipin by transferring a phosphatidyl group from a second CDP-diacylglycerol to PG. It requires a divalent metal cation cofactor.

## References
PMID 15057822, PMID 22673903, PMID 15489334, PMID 15632090